AGORA2 Enterococcus faecalis SF339: Plant polysaccharide degradation
Organism: Enterococcus faecalis SF339
3 reactions.

1. Beta-2-1 fructan degradation, extracellular, EC 3.2.1.65
   2 H2O + Kestose (2 fru, 1 glc inulin-type fructo-oligosaccharide) => 2 D-Fructose + D-glucose  (extracellular space)

2. Beta-2-1 fructan degradation, extracellular, EC 3.2.1.65
   4 H2O + Kestopentaose (4 fru, 1 glc inulin-type fructo-oligosaccharide) => 4 D-Fructose + D-glucose  (extracellular space)

3. Beta-2-1 fructan degradation, extracellular, EC 3.2.1.65
   3 H2O + Kestotetraose (3 fru, 1 glc inulin-type fructo-oligosaccharide) => 3 D-Fructose + D-glucose  (extracellular space)